One subsystem of Lactobacillus delbrueckii subsp. bulgaricus CNCM I-1632 (Tjmoutinho/Lactobacillus), a genome-scale metabolic model of Lactobacillus delbrueckii subsp. bulgaricus: 9 reactions and 7 genes.
The model file names no subsystems; reactions are grouped by the subsystem or pathway that their identifiers have in BiGG, VMH, KEGG or MetaCyc, so a group may be only a fragment of its pathway.

reaction | equation | compartment | EC | gene rule | PMID
2-(Nomega-L-arginino)succinate arginine-lyase (fumarate-forming) | L-Argininosuccinate <-> L-Arginine + Fumarate | cytosol | 4.3.2.1 | 1042399_._3_._peg_._854 | -
L-Aspartate ammonia-lyase | L-Aspartate <-> NH3 + Fumarate | cytosol | 3.5.1.38, 4.3.1.1 | 1042399_._3_._peg_._117 | -
N-Acetyl-L-aspartate amidohydrolase | H2O + N-Acetyl-L-aspartate <-> Acetate + L-Aspartate | cytosol | 3.5.1.15 | 1042399_._3_._peg_._1214 | -
L-aspartate:L-glutamine amido-ligase (AMP-forming) | H2O + ATP + L-Aspartate + L-Glutamine -> PPi + AMP + L-Glutamate + 2 H+ + L-Asparagine | cytosol | 6.3.5.4 | 1042399_._3_._peg_._1690 | -
L-Glutamate:ammonia ligase (ADP-forming) | ATP + NH3 + L-Glutamate -> ADP + Phosphate + L-Glutamine + H+ | cytosol | 6.3.1.2 | 1042399_._3_._peg_._992 | -
L-Glutamate:NADP+ oxidoreductase (transaminating) | NADP + 2 L-Glutamate -> NADPH + 2-Oxoglutarate + L-Glutamine + H+ | cytosol | 1.4.1.13 | - | -
L-Aspartate:2-oxoglutarate aminotransferase | L-Glutamate + Oxaloacetate -> 2-Oxoglutarate + L-Aspartate | cytosol | 2.6.1.1 | - | -
L-Aspartate:ammonia ligase (AMP-forming) | ATP + NH3 + L-Aspartate -> PPi + AMP + 2 H+ + L-Asparagine | cytosol | 6.3.1.1, 6.3.5.4 | 1042399_._3_._peg_._1135 | -
Carbon-dioxide:ammonia ligase (ADP-forming,carbamate-phosphorylating) | H2O + 2 ATP + CO2 + NH3 <-> 2 ADP + Phosphate + 3 H+ + Carbamoylphosphate | cytosol | 6.3.4.16, 6.3.4.16- | 1042399_._3_._peg_._1242 | -

Subsystem: Alanine, aspartate and glutamate metabolism